Alanine and Aspartate Metabolism in [Clostridium] nexile DSM 1787
Subsystem of Clostridium nexile DSM 1787 (cgj-tang/MAMBO_MCMC_run), a genome-scale metabolic model of [Clostridium] nexile DSM 1787. It holds 9 reactions and 14 genes.
The model file names no subsystems; reactions are grouped by the subsystem or pathway that their identifiers have in BiGG, VMH, KEGG or MetaCyc, so a group may be only a fragment of its pathway.

1. alanine racemase (ALAR), EC 5.1.1.1
   L-alanine ⇌ D-alanine  (cytosol)
   Genes: 500632.7.peg.1603

2. D-alanine--D-alanine ligase (EC 6.3.2.4) (ALAALA)
   2 D-alanine + ATP → ADP + D-Alanyl-D-alanine + H+ + phosphate  (cytosol)
   Genes: 0000000.0.peg.2284

3. argininosuccinate synthase, reversible (ARGSSr), EC 6.3.4.5
   L-aspartate(1-) + ATP + L-citrulline ⇌ AMP + N(omega)-(L-Arginino)succinate + H+ + Diphosphate  (cytosol)
   Genes: 500632.7.peg.427

4. asparagine synthase (glutamine-hydrolysing) (ASNS1), EC 6.3.5.4
   L-aspartate(1-) + ATP + L-glutamine + H2O → AMP + L-asparagine + L-glutamate(1-) + H+ + Diphosphate  (cytosol)
   Genes: 500632.7.peg.1560 or 500632.7.peg.2197 or 500632.7.peg.477 or 500632.7.peg.49

5. L-Asparagine amidohydrolase Alanine and aspartate metabolism / Cyanoamino acid metabolism / Nitrogen metabolism EC:3.5.1.1 EC:3.5.1.38 (r0127)
   L-asparagine + H2O → L-aspartate(1-) + Ammonium  (cytosol)
   Genes: 500632.7.peg.3292

6. asparagine synthetase (ASNS2), EC 6.3.1.1
   L-aspartate(1-) + ATP + Ammonium → AMP + L-asparagine + H+ + Diphosphate  (cytosol)
   Genes: 500632.7.peg.216

7. L-aspartate oxidase (ASPO1), EC 1.4.3.16
   L-aspartate(1-) + H2O + O2 → Hydrogen peroxide + Ammonium + Oxaloacetate  (cytosol)
   Genes: 0000000.0.peg.2686

8. aspartate transaminase (ASPTA), EC 2.6.1.1
   2-Oxoglutarate + L-aspartate(1-) ⇌ L-glutamate(1-) + Oxaloacetate  (cytosol)
   Genes: 500632.7.peg.1748 or 500632.7.peg.180

9. L-aspartase (ASPT), EC 4.3.1.1
   L-aspartate(1-) → Fumarate + Ammonium  (cytosol)
   Genes: 500632.7.peg.1363 or 500632.7.peg.2429